# Vitamin B6 metabolism - Burkholderia thailandensis 2002721723
KEGG pathway btq00750
Organism: Burkholderia thailandensis 2002721723 (Prokaryotes > Bacteria > Betaproteobacteria > Burkholderia)
Projected from a reference pathway through KEGG orthologs, so not all of it need apply to this organism.
Class: Metabolism > Metabolism of cofactors and vitamins

## Pyridoxal phosphate biosynthesis, erythrose-4P => pyridoxal-P (module M00124, partly present)
Step 1: D-Erythrose 4-phosphate <=> 4-Phospho-D-erythronate. Reaction R01825. No gene is listed for this step.
Step 2: 4-Phospho-D-erythronate <=> 2-Oxo-3-hydroxy-4-phosphobutanoate. Reaction R04210. No gene is listed for this step.
Step 3: 2-Oxo-3-hydroxy-4-phosphobutanoate <=> O-Phospho-4-hydroxy-L-threonine. O-Phospho-4-hydroxy-L-threonine + 2-Oxoglutarate <=> 2-Oxo-3-hydroxy-4-phosphobutanoate + L-Glutamate (R05085, EC 2.6.1.52). Catalysed by phosphoserine aminotransferase: serC (BTQ_2286), serC (BTQ_1944).
Step 4: O-Phospho-4-hydroxy-L-threonine => 2-Amino-3-oxo-4-phosphonooxybutyrate. O-Phospho-4-hydroxy-L-threonine + NAD+ <=> 2-Amino-3-oxo-4-phosphonooxybutyrate + NADH + H+ (R05681, EC 1.1.1.262). Catalysed by 4-hydroxythreonine-4-phosphate dehydrogenase: pdxA (BTQ_598).
Step 5: 2-Amino-3-oxo-4-phosphonooxybutyrate => 3-Amino-2-oxopropyl phosphate. 2-Amino-3-oxo-4-phosphonooxybutyrate <=> 3-Amino-2-oxopropyl phosphate + CO2 (R07406, EC 1.1.1.262). Catalysed by 4-hydroxythreonine-4-phosphate dehydrogenase: pdxA.
Step 6: 3-Amino-2-oxopropyl phosphate => Pyridoxine phosphate. 3-Amino-2-oxopropyl phosphate + 1-Deoxy-D-xylulose 5-phosphate <=> Pyridoxine phosphate + Orthophosphate + 2 H2O (R05838, EC 2.6.99.2). Catalysed by pyridoxine 5-phosphate synthase: pdxJ (BTQ_2188).
Step 7: Pyridoxine phosphate => Pyridoxal phosphate. Pyridoxine phosphate + Oxygen <=> Hydrogen peroxide + Pyridoxal phosphate (R00278, EC 1.4.3.5). Catalysed by pyridoxamine 5'-phosphate oxidase: pdxH (BTQ_736).

## Further reactions
- O-Phospho-4-hydroxy-L-threonine => 4-Hydroxy-L-threonine. O-Phospho-4-hydroxy-L-threonine + H2O <=> 4-Hydroxy-L-threonine + Orthophosphate (R05086, EC 4.2.3.1). Catalysed by threonine synthase: thrC (BTQ_1719).
- Pyridoxal => Pyridoxal phosphate. ATP + Pyridoxal <=> ADP + Pyridoxal phosphate (R00174, EC 2.7.1.35). Catalysed by pyridoxine kinase: BTQ_2152.
- Pyridoxine <=> Pyridoxal. Pyridoxine + Oxygen <=> Pyridoxal + Hydrogen peroxide (R01711, EC 1.4.3.5). Catalysed by pyridoxamine 5'-phosphate oxidase: pdxH.
- Pyridoxine => Pyridoxine phosphate. ATP + Pyridoxine <=> ADP + Pyridoxine phosphate (R01909, EC 2.7.1.35). Catalysed by pyridoxine kinase: BTQ_2152.
- Pyridoxamine phosphate => Pyridoxal phosphate. Pyridoxamine phosphate + H2O + Oxygen <=> Pyridoxal phosphate + Ammonia + Hydrogen peroxide (R00277, EC 1.4.3.5). Catalysed by pyridoxamine 5'-phosphate oxidase: pdxH.
- Pyridoxamine <=> Pyridoxal. Pyridoxamine + H2O + Oxygen <=> Pyridoxal + Ammonia + Hydrogen peroxide (R01710, EC 1.4.3.5). Catalysed by pyridoxamine 5'-phosphate oxidase: pdxH.
- Pyridoxamine => Pyridoxamine phosphate. ATP + Pyridoxamine <=> ADP + Pyridoxamine phosphate (R02493, EC 2.7.1.35). Catalysed by pyridoxine kinase: BTQ_2152.
